Polycyclic aromatic hydrocarbon degradation in Lactobacillus johnsonii (strain FI9785)
Subsystem of Path2Models BMID000000141107, a genome-scale metabolic model of Lactobacillus johnsonii (strain FI9785). It holds 3 reactions and 1 gene.
The model assigns no subsystems; reactions are grouped by the KEGG pathway of their KEGG reaction, so a group may be only a fragment of its pathway. Arrows are two-way because the pipeline did not curate directions.

reaction | equation | compartment | EC | gene rule | PMID
R05657 | 1-phenanthrol + CH3-R <-> L-argininium(1+) + 1-methoxyphenanthrene | intracellular | 2.1.1.- | FI9785_1397 | -
R09180 | CH3-R + 1-Hydroxy-6-methoxypyrene <-> 1,6-Dimethoxypyrene + L-argininium(1+) | intracellular | 2.1.1.- | FI9785_1397 | -
R09177 | H(+) + S-adenosyl-L-homocysteine + 1-Methoxypyrene <-> S-adenosyl-L-methionine + 1-Hydroxypyrene | intracellular | 2.1.1.- | FI9785_1397 | -